Nucleotide metabolism - Brenneria izadpanahii
KEGG pathway biz01232
Organism: Brenneria izadpanahii (Prokaryotes > Bacteria > Enterobacteria > Brenneria)
Genes are placed on KEGG's reference pathway by orthology. The organism may not use every step.
Class: Pathway map

[Deoxyribonucleotide biosynthesis, ADP/GDP/CDP/UDP => dATP/dGTP/dCTP/dUTP (module M00053, complete in this genome)]
Step 1: ADP => dADP. dADP + Thioredoxin disulfide + H2O <=> Thioredoxin + ADP (R02017, EC 1.17.4.1). Catalysed by ribonucleoside-diphosphate reductase alpha chain: nrdE (HC231_05400), nrdA (HC231_17100); ribonucleoside-diphosphate reductase beta chain: nrdF (HC231_05395), nrdB (HC231_17105).
Step 2: dADP <=> dATP. ATP + dADP <=> ADP + dATP (R01137, EC 2.7.4.6). Catalysed by nucleoside-diphosphate kinase: ndk (HC231_06035).
Step 3: New starting compound: GDP => dGDP. dGDP + Thioredoxin disulfide + H2O <=> GDP + Thioredoxin (R02019, EC 1.17.4.1). Catalysed by ribonucleoside-diphosphate reductase alpha chain: nrdE, nrdA; ribonucleoside-diphosphate reductase beta chain: nrdF, nrdB.
Step 4: dGDP <=> dGTP. ATP + dGDP <=> ADP + dGTP (R01857, EC 2.7.4.6). Catalysed by nucleoside-diphosphate kinase: ndk.
Step 5: New starting compound: CDP => dCDP. dCDP + Thioredoxin disulfide + H2O <=> Thioredoxin + CDP (R02024, EC 1.17.4.1). Catalysed by ribonucleoside-diphosphate reductase alpha chain: nrdE, nrdA; ribonucleoside-diphosphate reductase beta chain: nrdF, nrdB.
Step 6: dCDP <=> dCTP. ATP + dCDP <=> ADP + dCTP (R02326, EC 2.7.4.6). Catalysed by nucleoside-diphosphate kinase: ndk.
Step 7: New starting compound: UDP <=> dUDP. dUDP + Thioredoxin disulfide + H2O <=> Thioredoxin + UDP (R02018, EC 1.17.4.1). Catalysed by ribonucleoside-diphosphate reductase alpha chain: nrdE, nrdA; ribonucleoside-diphosphate reductase beta chain: nrdF, nrdB.
Step 8: dUDP <=> dUTP. ATP + dUDP <=> ADP + dUTP (R02331, EC 2.7.4.6). Catalysed by nucleoside-diphosphate kinase: ndk.

[Pyrimidine deoxyribonucleotide biosynthesis, UDP => dTTP (module M00938, complete in this genome)]
Step 1: UDP <=> dUDP. Reaction R02018 (nrdE, nrdA, nrdF, nrdB), as in step 7 of module M00053.
Step 2: dUDP <=> dUTP. Reaction R02331 (ndk), as in step 8 of module M00053.
Step 3: dUTP => dUMP. dUTP + H2O <=> dUMP + Diphosphate (R02100, EC 3.6.1.23). Catalysed by dUTP diphosphatase: dut (HC231_00840).
Step 4: dUMP => dTMP. dUMP + 5,10-Methylenetetrahydrofolate <=> Dihydrofolate + dTMP (R02101, EC 2.1.1.45). Catalysed by thymidylate synthase: thyA (HC231_18080).
Step 5: dTMP => dTDP. ATP + dTMP <=> ADP + dTDP (R02094, EC 2.7.4.9). Catalysed by dTMP kinase: HC231_13485.
Step 6: dTDP <=> dTTP. ATP + dTDP <=> ADP + dTTP (R02093, EC 2.7.4.6). Catalysed by nucleoside-diphosphate kinase: ndk.

[Guanine ribonucleotide biosynthesis, IMP => GDP,GTP (module M00050, complete in this genome)]
Step 1: IMP => Xanthosine 5'-phosphate. IMP + NAD+ + H2O <=> Xanthosine 5'-phosphate + NADH + H+ (R01130, EC 1.1.1.205). Catalysed by IMP dehydrogenase: guaB (HC231_06110).
Step 2: Xanthosine 5'-phosphate => GMP. ATP + Xanthosine 5'-phosphate + Ammonia <=> AMP + Diphosphate + GMP (R01230, EC 6.3.5.2). Catalysed by GMP synthase (glutamine-hydrolysing): HC231_04155, guaA (HC231_06115), HC231_07390. Alternatively: ATP + Xanthosine 5'-phosphate + L-Glutamine + H2O <=> AMP + Diphosphate + GMP + L-Glutamate (R01231, EC 6.3.5.2). Catalysed by GMP synthase (glutamine-hydrolysing): HC231_04155, guaA, HC231_07390.
Step 3: GMP <=> GDP. ATP + GMP <=> ADP + GDP (R00332, EC 2.7.4.8). Catalysed by guanylate kinase: gmk (HC231_23195).
Step 4: GDP <=> GTP. ATP + GDP <=> ADP + GTP (R00330, EC 2.7.4.6). Catalysed by nucleoside-diphosphate kinase: ndk.

[Pyrimidine ribonucleotide biosynthesis, UMP => UDP/UTP,CDP/CTP (module M00052, complete in this genome)]
Step 1: UMP <=> UDP. ATP + UMP <=> ADP + UDP (R00158, EC 2.7.4.22). Catalysed by uridylate kinase: pyrH (HC231_17905).
Step 2: UDP <=> UTP. ATP + UDP <=> ADP + UTP (R00156, EC 2.7.4.6). Catalysed by nucleoside-diphosphate kinase: ndk.
Step 3: UTP => CTP. ATP + UTP + Ammonia <=> ADP + Orthophosphate + CTP (R00571, EC 6.3.4.2). Catalysed by CTP synthase: pyrG (HC231_04540). Alternatively: ATP + UTP + L-Glutamine + H2O <=> ADP + Orthophosphate + CTP + L-Glutamate (R00573, EC 6.3.4.2). Catalysed by CTP synthase: pyrG.
Step 4: CTP <=> CDP. ATP + CDP <=> ADP + CTP (R00570, EC 2.7.4.6). Catalysed by nucleoside-diphosphate kinase: ndk.

[Adenine ribonucleotide biosynthesis, IMP => ADP,ATP (module M00049, complete in this genome)]
Step 1: IMP => N6-(1,2-Dicarboxyethyl)-AMP. GTP + IMP + L-Aspartate <=> GDP + Orthophosphate + N6-(1,2-Dicarboxyethyl)-AMP (R01135, EC 6.3.4.4). Catalysed by adenylosuccinate synthase: HC231_03010.
Step 2: N6-(1,2-Dicarboxyethyl)-AMP => AMP. N6-(1,2-Dicarboxyethyl)-AMP <=> Fumarate + AMP (R01083, EC 4.3.2.2). Catalysed by adenylosuccinate lyase: HC231_04140, purB (HC231_10050).
Step 3: AMP <=> ADP. ATP + AMP <=> 2 ADP (R00127, EC 2.7.4.3). Catalysed by adenylate kinase: adk (HC231_17285).
Step 4: ADP <=> ATP. ATP + NDP <=> ADP + Nucleoside triphosphate (R00331, EC 2.7.4.6). Catalysed by nucleoside-diphosphate kinase: ndk.

[Adenine ribonucleotide degradation, AMP => Urate (module M00958, partly present)]
Step 1: AMP => IMP. Reaction R00181. No gene is listed for this step.
Step 2: IMP => Inosine. IMP + H2O <=> Inosine + Orthophosphate (R01126, EC 3.1.3.5, 3.1.3.-). Catalysed by 5'-nucleotidase / UDP-sugar diphosphatase: HC231_17230; GMP/IMP 5'-nucleotidase: yrfG (HC231_01930).
Step 3: From the substrate of step 1: AMP => Adenosine. AMP + H2O <=> Adenosine + Orthophosphate (R00183, EC 3.1.3.5). Catalysed by 5'-nucleotidase / UDP-sugar diphosphatase: HC231_17230.
Step 4: Adenosine => Inosine. Adenosine + H2O <=> Inosine + Ammonia (R01560, EC 3.5.4.4). Catalysed by adenosine deaminase: add (HC231_10935); purine-nucleoside/S-methyl-5'-thioadenosine phosphorylase / adenosine deaminase: pgeF (HC231_05310).
Step 5: Inosine <=> Hypoxanthine. Inosine + Orthophosphate <=> Hypoxanthine + alpha-D-Ribose 1-phosphate (R01863, EC 2.4.2.1). Catalysed by purine-nucleoside phosphorylase: xapA (HC231_18835); purine-nucleoside phosphorylase: deoD (HC231_20085); purine-nucleoside/S-methyl-5'-thioadenosine phosphorylase / adenosine deaminase: pgeF; purine/pyrimidine-nucleoside phosphorylase: ppnP (HC231_17665).
Step 6: Hypoxanthine => Xanthine. Reaction R01768 or R01769. No gene is listed for this step.
Step 7: Xanthine => Urate. Reaction R02103 or R02107. No gene is listed for this step.

[Guanine ribonucleotide degradation, GMP => Urate (module M00959, partly present)]
Step 1: GMP => Guanosine. GMP + H2O <=> Guanosine + Orthophosphate (R01227, EC 3.1.3.5, 3.1.3.-). Catalysed by 5'-nucleotidase / UDP-sugar diphosphatase: HC231_17230; GMP/IMP 5'-nucleotidase: yrfG.
Step 2: Guanosine <=> Guanine. Guanosine + Orthophosphate <=> Guanine + alpha-D-Ribose 1-phosphate (R02147, EC 2.4.2.1). Catalysed by purine-nucleoside phosphorylase: xapA; purine-nucleoside phosphorylase: deoD; purine-nucleoside/S-methyl-5'-thioadenosine phosphorylase / adenosine deaminase: pgeF; purine/pyrimidine-nucleoside phosphorylase: ppnP.
Step 3: Guanine => Xanthine. Reaction R01676. No gene is listed for this step.
Step 4: Xanthine => Urate. Reaction R02103 or R02107. No gene is listed for this step.

[Further reactions]
  AMP => Adenine. AMP + H2O <=> Adenine + D-Ribose 5-phosphate (R00182, EC 3.2.2.4). Catalysed by AMP nucleosidase: HC231_15015; pyrimidine/purine-5'-nucleotide nucleosidase: HC231_17965.
  Adenine <=> AMP. AMP + Diphosphate <=> Adenine + 5-Phospho-alpha-D-ribose 1-diphosphate (R00190, EC 2.4.2.7). Catalysed by adenine phosphoribosyltransferase: apt (HC231_17310).
  Adenine => Hypoxanthine. Adenine + H2O <=> Hypoxanthine + Ammonia (R01244, EC 3.5.4.2). Catalysed by adenine deaminase: HC231_06510, HC231_12290.
  Hypoxanthine => IMP. IMP + Diphosphate <=> Hypoxanthine + 5-Phospho-alpha-D-ribose 1-diphosphate (R01132, EC 2.4.2.8). Catalysed by hypoxanthine phosphoribosyltransferase: hpt (HC231_05450).
  GMP => IMP. IMP + Ammonia + NADP+ <=> GMP + NADPH + H+ (R01134, EC 1.7.1.7). Catalysed by GMP reductase: HC231_03690.
  dGTP => Deoxyguanosine. dGTP + H2O <=> Deoxyguanosine + Triphosphate (R01856, EC 3.1.5.1). Catalysed by dGTPase: dgt (HC231_05570).
  dGMP => Deoxyguanosine. dGMP + H2O <=> Deoxyguanosine + Orthophosphate (R01968, EC 3.1.3.5, 3.1.3.89). Catalysed by 5'-deoxynucleotidase: yfbR (HC231_07210); 5'-nucleotidase / UDP-sugar diphosphatase: HC231_17230.
  Deoxyguanosine <=> Guanine. Deoxyguanosine + Orthophosphate <=> Guanine + 2-Deoxy-D-ribose 1-phosphate (R01969, EC 2.4.2.1). Catalysed by purine-nucleoside phosphorylase: xapA; purine-nucleoside phosphorylase: deoD.
  Guanine => GMP. GMP + Diphosphate <=> Guanine + 5-Phospho-alpha-D-ribose 1-diphosphate (R01229, EC 2.4.2.22, 2.4.2.8). Catalysed by hypoxanthine phosphoribosyltransferase: hpt; xanthine phosphoribosyltransferase: gpt (HC231_05015).
  dGMP <=> dGDP. ATP + dGMP <=> ADP + dGDP (R02090, EC 2.7.4.8). Catalysed by guanylate kinase: gmk.
  CMP => Cytosine. CMP + H2O <=> Cytosine + D-Ribose 5-phosphate (R00510, EC 3.2.2.10). Catalysed by pyrimidine/purine-5'-nucleotide nucleosidase: HC231_17965.
  Cytosine => Uracil. Cytosine + H2O <=> Uracil + Ammonia (R00974, EC 3.5.4.1). Catalysed by cytosine/creatinine deaminase: codA (HC231_19275).
  Uracil => UMP. UMP + Diphosphate <=> Uracil + 5-Phospho-alpha-D-ribose 1-diphosphate (R00966, EC 2.4.2.9). Catalysed by uracil phosphoribosyltransferase: upp (HC231_16965).
  UMP => Uridine. UMP + H2O <=> Uridine + Orthophosphate (R00963, EC 3.1.3.5). Catalysed by 5'-nucleotidase / UDP-sugar diphosphatase: HC231_17230.
  Uridine => UMP. ATP + Uridine <=> ADP + UMP (R00964, EC 2.7.1.48). Catalysed by uridine kinase: udk (HC231_16305).
  UMP => Uracil. UMP + H2O <=> Uracil + D-Ribose 5-phosphate (R12955, EC 3.2.2.10). Catalysed by pyrimidine/purine-5'-nucleotide nucleosidase: HC231_17965.
  Uridine => UMP. GTP + Uridine <=> GDP + UMP (R00968, EC 2.7.1.48). Catalysed by uridine kinase: udk.
  Uridine <=> Uracil. Uridine + Orthophosphate <=> Uracil + alpha-D-Ribose 1-phosphate (R01876, EC 2.4.2.2, 2.4.2.3). Catalysed by uridine phosphorylase: udp (HC231_01010); purine/pyrimidine-nucleoside phosphorylase: ppnP.
  CMP => Cytidine. CMP + H2O <=> Cytidine + Orthophosphate (R00511, EC 3.1.3.5). Catalysed by 5'-nucleotidase / UDP-sugar diphosphatase: HC231_17230.
  Cytidine => CMP. ATP + Cytidine <=> ADP + CMP (R00513, EC 2.7.1.48). Catalysed by uridine kinase: udk.
  Cytidine => CMP. GTP + Cytidine <=> GDP + CMP (R00517, EC 2.7.1.48). Catalysed by uridine kinase: udk.
  Cytidine => Uridine. Cytidine + H2O <=> Uridine + Ammonia (R01878, EC 3.5.4.5). Catalysed by cytidine deaminase: cdd (HC231_14330).
  Cytidine <=> Cytosine. Cytidine + Orthophosphate <=> Cytosine + alpha-D-Ribose 1-phosphate (R02296, EC 2.4.2.2). Catalysed by purine/pyrimidine-nucleoside phosphorylase: ppnP.
  dUMP => dUDP. ATP + dUMP <=> ADP + dUDP (R02098, EC 2.7.4.9). Catalysed by dTMP kinase: HC231_13485.
  dUMP => Deoxyuridine. dUMP + H2O <=> Deoxyuridine + Orthophosphate (R02102, EC 3.1.3.5, 3.1.3.89). Catalysed by 5'-deoxynucleotidase: yfbR; 5'-nucleotidase / UDP-sugar diphosphatase: HC231_17230.
  Deoxyuridine => dUMP. ATP + Deoxyuridine <=> ADP + dUMP (R02099, EC 2.7.1.21). Catalysed by thymidine kinase: HC231_10680.
  dCMP => Deoxycytidine. dCMP + H2O <=> Deoxycytidine + Orthophosphate (R01664, EC 3.1.3.5, 3.1.3.89). Catalysed by 5'-deoxynucleotidase: yfbR; 5'-nucleotidase / UDP-sugar diphosphatase: HC231_17230.
  Deoxycytidine => Deoxyuridine. Deoxycytidine + H2O <=> Deoxyuridine + Ammonia (R02485, EC 3.5.4.5). Catalysed by cytidine deaminase: cdd.
  dCTP => dUTP. dCTP + H2O <=> dUTP + Ammonia (R02325, EC 3.5.4.13). Catalysed by dCTP deaminase: dcd (HC231_16300).
  dTMP => Thymidine. dTMP + H2O <=> Thymidine + Orthophosphate (R01569, EC 3.1.3.5, 3.1.3.89). Catalysed by 5'-deoxynucleotidase: yfbR; 5'-nucleotidase / UDP-sugar diphosphatase: HC231_17230.
  Thymidine => dTMP. ATP + Thymidine <=> ADP + dTMP (R01567, EC 2.7.1.21). Catalysed by thymidine kinase: HC231_10680.
  dTMP => Thymine. dTMP + H2O <=> Thymine + 2-Deoxy-D-ribose 1-phosphate (R12956, EC 3.2.2.10). Catalysed by pyrimidine/purine-5'-nucleotide nucleosidase: HC231_17965.
  Thymidine <=> Thymine. Thymidine + Orthophosphate <=> Thymine + 2-Deoxy-D-ribose 1-phosphate (R01570, EC 2.4.2.2, 2.4.2.4). Catalysed by thymidine phosphorylase: deoA (HC231_20095); purine/pyrimidine-nucleoside phosphorylase: ppnP.
  dTTP => dTMP. dTTP + H2O <=> dTMP + Diphosphate (R11323, EC 3.6.1.9, 3.6.1.-). Catalysed by nucleoside triphosphate diphosphatase: mazG (HC231_04500); nucleoside triphosphate pyrophosphatase: HC231_22040.
  Adenosine <=> Adenine. Adenosine + Orthophosphate <=> Adenine + alpha-D-Ribose 1-phosphate (R01561, EC 2.4.2.1). Catalysed by purine-nucleoside phosphorylase: xapA; purine-nucleoside phosphorylase: deoD; purine-nucleoside/S-methyl-5'-thioadenosine phosphorylase / adenosine deaminase: pgeF; purine/pyrimidine-nucleoside phosphorylase: ppnP.
  Xanthine => Xanthosine 5'-phosphate. Xanthosine 5'-phosphate + Diphosphate <=> Xanthine + 5-Phospho-alpha-D-ribose 1-diphosphate (R02142, EC 2.4.2.22, 2.4.2.8). Catalysed by hypoxanthine phosphoribosyltransferase: hpt; xanthine phosphoribosyltransferase: gpt.
  Xanthosine 5'-phosphate => Xanthosine. Xanthosine 5'-phosphate + H2O <=> Xanthosine + Orthophosphate (R02719, EC 3.1.3.5). Catalysed by 5'-nucleotidase / UDP-sugar diphosphatase: HC231_17230.
  Xanthosine <=> Xanthine. Xanthosine + Orthophosphate <=> Xanthine + alpha-D-Ribose 1-phosphate (R02297, EC 2.4.2.1). Catalysed by purine-nucleoside phosphorylase: xapA; purine-nucleoside phosphorylase: deoD; purine/pyrimidine-nucleoside phosphorylase: ppnP.
  ATP => AMP. ATP + H2O <=> AMP + Diphosphate (R00087, EC 3.6.1.9). Catalysed by nucleoside triphosphate diphosphatase: mazG.
  ATP => dATP. ATP + Formate <=> dATP + CO2 + H2O (R11634, EC 1.1.98.6). Catalysed by ribonucleoside-triphosphate reductase (formate): nrdD (HC231_21360).
  GTP => GMP. GTP + H2O <=> GMP + Diphosphate (R00426, EC 3.6.1.9). Catalysed by nucleoside triphosphate diphosphatase: mazG.
  GTP => dGTP. GTP + Formate <=> dGTP + CO2 + H2O (R11633, EC 1.1.98.6). Catalysed by ribonucleoside-triphosphate reductase (formate): nrdD.
  UTP => UMP. UTP + H2O <=> UMP + Diphosphate (R00662, EC 3.6.1.9, 3.6.1.-). Catalysed by nucleoside triphosphate diphosphatase: mazG; nucleoside triphosphate pyrophosphatase: HC231_22040.
  UTP => dUTP. UTP + Formate <=> dUTP + CO2 + H2O (R11635, EC 1.1.98.6). Catalysed by ribonucleoside-triphosphate reductase (formate): nrdD.
  CTP => CMP. CTP + H2O <=> CMP + Diphosphate (R00515, EC 3.6.1.9, 3.6.1.-). Catalysed by nucleoside triphosphate diphosphatase: mazG; nucleoside triphosphate pyrophosphatase: HC231_22040.
  CTP => dCTP. CTP + Formate <=> dCTP + CO2 + H2O (R11636, EC 1.1.98.6). Catalysed by ribonucleoside-triphosphate reductase (formate): nrdD.
  XTP => Xanthosine 5'-phosphate. XTP + H2O <=> Xanthosine 5'-phosphate + Diphosphate (R02720, EC 3.6.1.66). Catalysed by XTP/dITP diphosphohydrolase: rdgB (HC231_04075).
  dIDP <=> dITP. ATP + dIDP <=> ADP + dITP (R03530, EC 2.7.4.6). Catalysed by nucleoside-diphosphate kinase: ndk.
  dITP => 2'-Deoxyinosine 5'-phosphate. dITP + H2O <=> 2'-Deoxyinosine 5'-phosphate + Diphosphate (R03531, EC 3.6.1.66). Catalysed by XTP/dITP diphosphohydrolase: rdgB.
  2'-Deoxyinosine 5'-phosphate => Deoxyinosine. 2'-Deoxyinosine 5'-phosphate + H2O <=> Deoxyinosine + Orthophosphate (R12958, EC 3.1.3.5, 3.1.3.89). Catalysed by 5'-deoxynucleotidase: yfbR; 5'-nucleotidase / UDP-sugar diphosphatase: HC231_17230.
  Deoxyinosine <=> Hypoxanthine. Deoxyinosine + Orthophosphate <=> Hypoxanthine + 2-Deoxy-D-ribose 1-phosphate (R02748, EC 2.4.2.1). Catalysed by purine-nucleoside phosphorylase: xapA; purine-nucleoside phosphorylase: deoD.
  XTP => XDP. XTP + H2O <=> XDP + Orthophosphate (R12589, EC 3.6.1.73). Catalysed by inosine/xanthosine triphosphatase: yjjX (HC231_03160).
  ITP => IDP. ITP + H2O <=> IDP + Orthophosphate (R00719, EC 3.6.1.73). Catalysed by inosine/xanthosine triphosphatase: yjjX.
  IDP <=> ITP. ATP + IDP <=> ADP + ITP (R00722, EC 2.7.4.6). Catalysed by nucleoside-diphosphate kinase: ndk.
  dAMP <=> dADP. ATP + dAMP <=> ADP + dADP (R01547, EC 2.7.4.3). Catalysed by adenylate kinase: adk.
  dAMP => Deoxyadenosine. dAMP + H2O <=> Deoxyadenosine + Orthophosphate (R02088, EC 3.1.3.5, 3.1.3.89). Catalysed by 5'-deoxynucleotidase: yfbR; 5'-nucleotidase / UDP-sugar diphosphatase: HC231_17230.
  Deoxyadenosine => Deoxyinosine. Deoxyadenosine + H2O <=> Deoxyinosine + Ammonia (R02556, EC 3.5.4.4). Catalysed by adenosine deaminase: add.
  Deoxyadenosine <=> Adenine. Deoxyadenosine + Orthophosphate <=> Adenine + 2-Deoxy-D-ribose 1-phosphate (R02557, EC 2.4.2.1). Catalysed by purine-nucleoside phosphorylase: xapA; purine-nucleoside phosphorylase: deoD.

[Modules complete in this genome]
  Adenine ribonucleotide biosynthesis, IMP => ADP,ATP (M00049)
  Guanine ribonucleotide biosynthesis, IMP => GDP,GTP (M00050)
  Pyrimidine ribonucleotide biosynthesis, UMP => UDP/UTP,CDP/CTP (M00052)
  Deoxyribonucleotide biosynthesis, ADP/GDP/CDP/UDP => dATP/dGTP/dCTP/dUTP (M00053)
  Pyrimidine deoxyribonucleotide biosynthesis, UDP => dTTP (M00938)
